Pathway: Phenylalanine, tyrosine and tryptophan biosynthesis - Riemerella anatipestifer RA-GD
KEGG pathway rar00400
Organism: Riemerella anatipestifer RA-GD (Prokaryotes > Bacteria > Bacteroidota > Riemerella)
Projected from a reference pathway through KEGG orthologs, so not all of it need apply to this organism.
Class: Metabolism > Amino acid metabolism

Tryptophan biosynthesis, chorismate => tryptophan (module M00023, complete in this genome):
1) Chorismate => Anthranilate. Chorismate + Ammonia <=> Anthranilate + Pyruvate + H2O (R00985, EC 4.1.3.27). Catalysed by anthranilate synthase component I: RIA_2049; anthranilate synthase component II: RIA_2050. Alternatively: Chorismate + L-Glutamine <=> Anthranilate + Pyruvate + L-Glutamate (R00986, EC 4.1.3.27). Catalysed by anthranilate synthase component I: RIA_2049; anthranilate synthase component II: RIA_2050.
2) Anthranilate <=> N-(5-Phospho-D-ribosyl)anthranilate. N-(5-Phospho-D-ribosyl)anthranilate + Diphosphate <=> Anthranilate + 5-Phospho-alpha-D-ribose 1-diphosphate (R01073, EC 2.4.2.18). Catalysed by anthranilate phosphoribosyltransferase: RIA_2051.
3) N-(5-Phospho-D-ribosyl)anthranilate <=> 1-(2-Carboxyphenylamino)-1-deoxy-D-ribulose 5-phosphate (R03509, EC 5.3.1.24). Catalysed by phosphoribosylanthranilate isomerase: RIA_2054.
4) 1-(2-Carboxyphenylamino)-1-deoxy-D-ribulose 5-phosphate <=> Indoleglycerol phosphate. 1-(2-Carboxyphenylamino)-1-deoxy-D-ribulose 5-phosphate <=> Indoleglycerol phosphate + CO2 + H2O (R03508, EC 4.1.1.48). Catalysed by indole-3-glycerol phosphate synthase: RIA_2053.
5) Indoleglycerol phosphate <=> L-Tryptophan. L-Serine + Indoleglycerol phosphate <=> L-Tryptophan + D-Glyceraldehyde 3-phosphate + H2O (R02722, EC 4.2.1.20). Catalysed by tryptophan synthase alpha chain: RIA_2057; tryptophan synthase beta chain: RIA_2055.

Shikimate pathway, phosphoenolpyruvate + erythrose-4P => chorismate (module M00022, partly present):
1) Phosphoenolpyruvate + D-Erythrose 4-phosphate => 2-Dehydro-3-deoxy-D-arabino-heptonate 7-phosphate. Reaction R01826. No gene is listed for this step.
2) 2-Dehydro-3-deoxy-D-arabino-heptonate 7-phosphate => 3-Dehydroquinate. 2-Dehydro-3-deoxy-D-arabino-heptonate 7-phosphate <=> 3-Dehydroquinate + Orthophosphate (R03083, EC 4.2.3.4). Catalysed by 3-dehydroquinate synthase: RIA_0395.
3) 3-Dehydroquinate <=> 3-Dehydroshikimate. 3-Dehydroquinate <=> 3-Dehydroshikimate + H2O (R03084, EC 4.2.1.10). Catalysed by 3-dehydroquinate dehydratase II: RIA_1041.
4) 3-Dehydroshikimate <=> Shikimate. Reaction R02413. No gene is listed for this step.
5) Shikimate => Shikimate 3-phosphate. ATP + Shikimate <=> ADP + Shikimate 3-phosphate (R02412, EC 2.7.1.71). Catalysed by shikimate kinase: RIA_1772.
6) Shikimate 3-phosphate <=> 5-O-(1-Carboxyvinyl)-3-phosphoshikimate. Phosphoenolpyruvate + Shikimate 3-phosphate <=> Orthophosphate + 5-O-(1-Carboxyvinyl)-3-phosphoshikimate (R03460, EC 2.5.1.19). Catalysed by 3-phosphoshikimate 1-carboxyvinyltransferase: RIA_1481.
7) 5-O-(1-Carboxyvinyl)-3-phosphoshikimate => Chorismate. 5-O-(1-Carboxyvinyl)-3-phosphoshikimate <=> Chorismate + Orthophosphate (R01714, EC 4.2.3.5). Catalysed by chorismate synthase: RIA_1727.

Phenylalanine biosynthesis, chorismate => phenylpyruvate => phenylalanine (module M00024, partly present):
1) Chorismate <=> Prephenate (R01715, EC 5.4.99.5). Catalysed by chorismate mutase: RIA_1749.
2) Prephenate => Phenylpyruvate. Prephenate <=> Phenylpyruvate + H2O + CO2 (R01373, EC 4.2.1.51). Catalysed by prephenate dehydratase: RIA_1925.
3) Phenylpyruvate <=> L-Phenylalanine. L-Phenylalanine + 2-Oxoglutarate <=> Phenylpyruvate + L-Glutamate (R00694, EC 2.6.1.1). Catalysed by aspartate aminotransferase: RIA_0031, RIA_1567, RIA_1101.

Tyrosine biosynthesis, chorismate => HPP => tyrosine (module M00025, partly present):
1) Chorismate <=> Prephenate. Reaction R01715 (RIA_1749), as in step 1 of module M00024.
2) Prephenate <=> 3-(4-Hydroxyphenyl)pyruvate. Prephenate + NAD+ <=> 3-(4-Hydroxyphenyl)pyruvate + CO2 + NADH + H+ (R01728, EC 1.3.1.12). Catalysed by prephenate dehydrogenase: RIA_0275.
3) 3-(4-Hydroxyphenyl)pyruvate <=> L-Tyrosine. L-Tyrosine + 2-Oxoglutarate <=> 3-(4-Hydroxyphenyl)pyruvate + L-Glutamate (R00734, EC 2.6.1.1). Catalysed by aspartate aminotransferase: RIA_0031, RIA_1567, RIA_1101.

Further reactions:
  L-Arogenate => L-Phenylalanine. L-Arogenate <=> L-Phenylalanine + H2O + CO2 (R00691, EC 4.2.1.51). Catalysed by prephenate dehydratase: RIA_1925.
  Indoleglycerol phosphate <=> Indole. Indoleglycerol phosphate <=> Indole + D-Glyceraldehyde 3-phosphate (R02340, EC 4.2.1.20). Catalysed by tryptophan synthase alpha chain: RIA_2057; tryptophan synthase beta chain: RIA_2055.
  Indole => L-Tryptophan. L-Serine + Indole <=> L-Tryptophan + H2O (R00674, EC 4.2.1.20). Catalysed by tryptophan synthase alpha chain: RIA_2057; tryptophan synthase beta chain: RIA_2055.

Modules complete in this genome:
  Tryptophan biosynthesis, chorismate => tryptophan (M00023)
